2026098.4 (emmamglass/bacterialvaginosis_interactions): Purine metabolism
Organism: Bifidobacteriaceae bacterium NR026
60 reactions and 55 genes.
The model file names no subsystems; reactions are grouped by the subsystem or pathway that their identifiers have in BiGG, VMH, KEGG or MetaCyc, so a group may be only a fragment of its pathway.
Gene identifiers with a prefix, such as aba:Acid345_2395, appear to be sequence matches in KEGG and can belong to other species.

reaction | equation | compartment | EC | gene rule | PMID
rxn35429_c: Adenylate Cyclase, Nucleus | ATP => cAMP + PPi + H+ | cytosol | 4.6.1.1 | aba:Acid345_2395 or lfs:HFV01_24045 or same:SAMCFNEI73_pA0217 or ter:Tery_3412 or arp:NIES39_A07050 | -
rxn35443_c: Guanylate Cyclase, Nucleus | GTP => cGMP + PPi + H+ | cytosol | 4.6.1.1, 4.6.1.2 | aba:Acid345_2395 or lfs:HFV01_24045 or same:SAMCFNEI73_pA0217 or ter:Tery_3412 or arp:NIES39_A07050 | -
rxn03039_c: 1-(5'-Phosphoribosyl)-5-Amino-4-Imidazolecarboxamide:Pyrophosphate Phosphoribosyltransferase | 5-Amino-4-imidazolecarboxyamide + PRPP => AICAR + PPi + H+ | cytosol | 2.4.2.7 | syf:Synpcc7942_2454 or gvg:HMPREF0421_20854 | -
rxn35698_c: 6-N-(1,2-Dicarboxyethyl)Amp Amp-Lyase | SAICAR <=> Fumarate + AICAR | cytosol | 4.3.2.2 | gvg:HMPREF0421_20644 | -
rxn27708_c: 6-N-(1,2-dicarboxyethyl)AMP AMP-lyase | Adenylosuccinate <=> AMP + Fumarate | cytosol | 4.3.2.2 | gvg:HMPREF0421_20644 | -
rxn27692_c: 10-Formyltetrahydrofolate:5'-phosphoribosyl-5-amino-4- | 10-Formyltetrahydrofolate + AICAR <=> FAICAR + Tetrahydrofolate | cytosol | 2.1.2.3 | gvh:HMPREF9231_0718 | -
rxn32750_c: Phosphoribosylglycinamide Formyltransferase | 10-Formyltetrahydrofolate + GAR <=> H+ + Tetrahydrofolate + N-Formyl-GAR | cytosol | 2.1.2.2 | gvg:HMPREF0421_20872 | -
rxn32174_c: Phosphoribosylformylglycinamidine Synthase | N-Formyl-GAR + H2O + ATP + L-Glutamine => ADP + Phosphate + L-Glutamate + H+ + 5'-Phosphoribosylformylglycinamidine | cytosol | 6.3.5.3 | gvh:HMPREF9231_0694 | -
rxn32851_c: Phosphoribosylformylglycinamidine Cyclo-Ligase | 5'-Phosphoribosylformylglycinamidine + ATP <=> AIR + ADP + Phosphate + H+ | cytosol | 6.3.3.1 | clt:CM240_2724 or erm:EYR00_11420 or gva:HMPREF0424_1033 | -
rxn05114_c: 5-Amino-1-(5-Phospho-D-Ribosyl)Imidazole:Carbon-Dioxide Ligase (Adp-Forming) | ATP + H2CO3 + AIR => 5-phosphoribosyl-5-carboxyaminoimidazole + ADP + Phosphate + 2 H+ | cytosol | 6.3.4.18 | gvg:HMPREF0421_20882 | -
rxn30710_c: IMP 1,2-hydrolase (decyclizing) | FAICAR => H2O + IMP | cytosol | 2.1.2.3, 3.5.4.10 | gvh:HMPREF9231_0718 | -
rxn27686_c: ADENYLOSUCCINATE-SYNTHASE-RXN | GTP + L-Aspartate + IMP => Adenylosuccinate + Phosphate + GDP + 2 H+ | cytosol | 6.3.4.4 | gvh:HMPREF9231_1337 | -
rxn27944_c: IMP dehydrogenase | H2O + NAD + IMP <=> NADH + H+ + XMP | cytosol | 1.1.1.205 | gvg:HMPREF0421_20943 | -
rxn33762_c: Xanthosine 5'-Phosphate Phosphohydrolase | H2O + XMP => Phosphate + Xanthosine | cytosol | 3.1.3.5 | bih:BIP78_1623 or hip:CGSHiEE_04680 | -
rxn32246_c: RXN0-363 | Xanthosine + H2O <=> D-Ribose + XAN | cytosol | 3.2.2.1, 3.2.2.8 | gva:HMPREF0424_0577 or gvh:HMPREF9231_1032 or gva:HMPREF0424_1044 or gvg:HMPREF0421_21146 | -
rxn33365_c: Xmp:Pyrophosphate Phosphoribosyltransferase | XAN + PRPP => XMP + PPi + H+ | cytosol | 2.4.2.22, 2.4.2.8 | gvg:HMPREF0421_20441 or gvh:HMPREF9231_0433 | -
rxn27919_c: Gmp Synthetase | ATP + NH3 + XMP => PPi + AMP + 3 H+ + GMP | cytosol | 6.3.4.1, 6.3.5.2 | gvh:HMPREF9231_0973 | -
rxn32176_c: Guanylate Kinase | ATP + H+ + GMP <=> ADP + GDP | cytosol | 2.7.4.8 | gvg:HMPREF0421_20760 | -
rxn30908_c: 5'-AMP nucleotidase | H2O + GMP <=> Phosphate + Guanosine | cytosol | 3.1.3.5 | bih:BIP78_1623 or hip:CGSHiEE_04680 | -
rxn15229_c: Guanosine ribohydrolase | Guanosine + H2O <=> Guanine + beta-D-Ribofuranose | cytosol | 3.2.2.1 | gva:HMPREF0424_0577 or gvh:HMPREF9231_1032 or gva:HMPREF0424_1044 or gvg:HMPREF0421_21146 | -
rxn32386_c: Diphosphate 5-Phospho-Alpha-D-Ribosyltransferase | Guanine + PRPP => GMP + PPi + H+ | cytosol | 2.4.2.22, 2.4.2.7, 2.4.2.8 | syf:Synpcc7942_2454 or gvg:HMPREF0421_20441 or gvh:HMPREF9231_0433 or gvg:HMPREF0421_20854 | -
rxn37600_c: Inosinase | Inosine + H2O <=> HYXN + beta-D-Ribofuranose | cytosol | 3.2.2.1, 3.2.2.2 | gva:HMPREF0424_0577 or gvh:HMPREF9231_1032 or gva:HMPREF0424_1044 or gvg:HMPREF0421_21146 | -
rxn32969_c: Hypoxanthine Phosphoribosyltransferase | HYXN + PRPP => IMP + PPi + H+ | cytosol | 2.4.2.8 | gvg:HMPREF0421_20441 | -
rxn30907_c: 5'-AMP nucleotidase | H2O + IMP <=> Phosphate + Inosine | cytosol | 3.1.3.5, 3.1.3.99 | bih:BIP78_1623 or hip:CGSHiEE_04680 | -
rxn37586_c: N-Ribosyladenine Ribohydrolase | H2O + Adenosine <=> Adenine + beta-D-Ribofuranose | cytosol | 3.2.2.1, 3.2.2.7 | gva:HMPREF0424_0577 or gvh:HMPREF9231_1032 or gva:HMPREF0424_1044 or gvg:HMPREF0421_21146 | -
rxn38024_c: ADENPRIBOSYLTRAN-RXN | PRPP + Adenine => PPi + AMP + H+ | cytosol | 2.4.2.7, 2.4.2.8 | syf:Synpcc7942_2454 or gvg:HMPREF0421_20441 or gvg:HMPREF0421_20854 | -
rxn15018_c: Amp Phosphoribohydrolase | H2O + AMP <=> alpha-D-Ribose 5-phosphate + Adenine | cytosol | 3.2.2.4 | prag:EKN56_03970 | -
rxn38134_c: GMP synthase | H2O + ATP + L-Glutamine + XMP => PPi + AMP + L-Glutamate + 3 H+ + GMP | cytosol | 6.3.5.2 | gvh:HMPREF9231_0973 | -
rxn38233_c: 3.6.4.9-RXN | H2O + ATP => ADP + Phosphate + H+ | cytosol | 3.6.1.15, 3.6.1.3, 3.6.1.5 | lmu:LBLM1_03180 or cmq:B840_02390 or sta:STHERM_c14920 | -
rxn30429_c: 2'-Deoxyguanosine 5'-diphosphate:oxidized-thioredoxin | GDP + trdrd <=> dGDP + H2O + trdox | cytosol | 1.17.4.1 | gvg:HMPREF0421_21332 or mev:Metev_0772 or jpo:G7058_09485 or gva:HMPREF0424_0176 | -
rxn35430_c: dATP:pyruvate O2-phosphotransferase | Phosphoenolpyruvate + H+ + dGDP <=> dGTP + Pyruvate | cytosol | 2.7.1.40 | gvg:HMPREF0421_20976 | -
rxn35442_c: GTP:pyruvate 2-O-phosphotransferase | GDP + Phosphoenolpyruvate + H+ <=> Pyruvate + GTP | cytosol | 2.7.1.40 | gvg:HMPREF0421_20976 | -
rxn35439_c: dATP:pyruvate 2-O-phosphotransferase | Phosphoenolpyruvate + H+ + dADP <=> dATP + Pyruvate | cytosol | 2.7.1.40 | gvg:HMPREF0421_20976 | -
rxn32974_c: 2'-Deoxyguanosine 5'-triphosphate diphosphohydrolase | H2O + dGTP => PPi + 2 H+ + dGMP | cytosol | 3.6.1.-, 3.6.1.19 | cst:CLOST_0588 or gvh:HMPREF9231_1158 | -
rxn32939_c: Dgmp Phosphotransferase | dGMP + ATP + H+ <=> ADP + dGDP | cytosol | 2.7.4.12, 2.7.4.8 | gvg:HMPREF0421_20760 | -
rxn32378_c: 2'-Deoxyguanosine 5'-monophosphate phosphohydrolase | H2O + dGMP => Phosphate + Deoxyguanosine | cytosol | 3.1.3.5 | bih:BIP78_1623 or hip:CGSHiEE_04680 | -
rxn01352_c: dGTP triphosphohydrolase | H2O + dGTP <=> Deoxyguanosine + Triphosphate + H+ | cytosol | 3.1.5.1 | gvg:HMPREF0421_20910 | -
rxn30428_c: 2'-Deoxyadenosine 5'-diphosphate:oxidized-thioredoxin | ADP + trdrd <=> dADP + H2O + trdox | cytosol | 1.17.4.1 | gvg:HMPREF0421_21332 or mev:Metev_0772 or jpo:G7058_09485 or gva:HMPREF0424_0176 | -
rxn32473_c: Atp:Damp Phosphotransferase | ATP + H+ + dAMP <=> ADP + dADP | cytosol | 2.7.4.11, 2.7.4.3 | gvg:HMPREF0421_21262 | -
rxn35431_c: APS:ATP adenylyltransferase | APS + ATP => Sulfate + AppppA + H+ | cytosol | 2.7.7.53 | sta:STHERM_c10710 | -
rxn00133_c: P1,P4-Bis(5'-Adenosyl)-Tetraphosphate Adenylohydrolase | H2O + AppppA <=> ATP + AMP + H+ | cytosol | 3.6.1.17, 3.6.1.61 | tth:TT_C1859 | -
rxn35428_c: ADP:ATP adenylyltransferase | ATP + ADP => Phosphate + H+ + AppppA | cytosol | 2.7.7.53 | sta:STHERM_c10710 | -
rxn33193_c: Gtp Diphosphokinase | ATP + GTP <=> Guanosine 5'-triphosphate,3'-diphosphate + AMP + 2 H+ | cytosol | 2.7.6.5 | gvh:HMPREF9231_0928 or gvg:HMPREF0421_21112 | -
rxn33412_c: Guanosine-5'-Triphosphate,3'-Diphosphate Pyrophosphatase | H2O + Guanosine 5'-triphosphate,3'-diphosphate => Phosphate + H+ + Guanosine 3',5'-bis(diphosphate) | cytosol | 3.6.1.11, 3.6.1.40 | gvg:HMPREF0421_20721 | -
rxn33062_c: Guanosine-3',5'-bis(diphosphate) 3'-pyrophosphohydrolase | Guanosine 3',5'-bis(diphosphate) + H2O => PPi + GDP | cytosol | 3.1.7.2 | gvh:HMPREF9231_0928 | -
rxn33490_c: Sulfate Adenylyltransferase | PPi + APS => ATP + Sulfate | cytosol | 2.7.7.4 | pmob:HG718_01310 or rpd:RPD_1153 or gak:X907_0578 or rpe:RPE_1761 or abq:ABAZ39_06030 or azt:TSH58p_03810 | -
rxn27688_c: Adenylylsulfate Kinase | ATP + APS <=> 3-phosphoadenylylsulfate + ADP + H+ | cytosol | 2.7.1.25 | pmob:HG718_01310 or rpd:RPD_1153 or gak:X907_0578 or rpe:RPE_1761 or abq:ABAZ39_06030 or azt:TSH58p_03810 | -
rxn28100_c: Glutamine Ribosylpyrophosphate 5-Phosphate Amidotransferase | H2O + L-Glutamine + PRPP => 5-Phosphoribosylamine + PPi + L-Glutamate + H+ | cytosol | 2.4.2.14 | gvg:HMPREF0421_20875 | -
rxn27916_c: Phosphoribosylglycinamide Synthetase | ATP + Glycine + 5-Phosphoribosylamine => GAR + ADP + Phosphate + H+ | cytosol | 6.3.4.13 | gvg:HMPREF0421_20877 | -
rxn02020_c: P1,P4-Bis(5'-nucleosyl)-tetraphosphate nucleotidohydrolase | XppppX + H2O => XTP + H+ + XMP | cytosol | 3.6.1.17 | tth:TT_C1859 | -
rxn01962_c: XTP pyrophosphohydrolase | XTP + H2O => PPi + 2 H+ + XMP | cytosol | 3.6.1.-, 3.6.1.19, 3.6.1.66 | cst:CLOST_0588 or gvh:HMPREF9231_1158 | -
rxn32324_c: Bis(5'-Nucleosyl)-Tetraphosphatase (Asymmetrical) | GppppG + H2O => GTP + H+ + GMP | cytosol | 3.6.1.17 | tth:TT_C1859 | -
rxn02518_c: 2'-Deoxyinosine-5'-triphosphate pyrophosphohydrolase | dITP + H2O => dIMP + PPi + 2 H+ | cytosol | 3.6.1.-, 3.6.1.19 | cst:CLOST_0588 or gvh:HMPREF9231_1158 | -
rxn33568_c: GTP diphosphohydrolase (diphosphate-forming) | H2O + GTP => PPi + 2 H+ + GMP | cytosol | 3.6.1.19, 3.6.1.8 | cst:CLOST_0588 or gvh:HMPREF9231_1158 | -
rxn32148_c: Inosine 5'-triphosphate pyrophosphohydrolase | ITP + H2O => PPi + 2 H+ + IMP | cytosol | 3.6.1.-, 3.6.1.19, 3.6.1.8 | cst:CLOST_0588 or gvh:HMPREF9231_1158 | -
rxn31973_c: 5'-Nucleotidase | H2O + AMP => Phosphate + Adenosine | cytosol | 3.1.3.5 | bih:BIP78_1623 or hip:CGSHiEE_04680 | -
rxn33474_c: 2'-Deoxyadenosine 5'-monophosphate phosphohydrolase | dAMP + H2O => Deoxyadenosine + Phosphate | cytosol | 3.1.3.5 | bih:BIP78_1623 or hip:CGSHiEE_04680 | -
rxn05115_c: 5-carboxyamino-1-(5-phospho-D-ribosyl)imidazole carboxymutase | 5'-Phosphoribosyl-4-carboxy-5-aminoimidazole => H+ + 5-phosphoribosyl-5-carboxyaminoimidazole | cytosol | 5.4.99.18 | gvg:HMPREF0421_20883 | -
rxn37546_c: Phosphoribosylaminoimidazole-Succinocarboxamide Synthetase | ATP + L-Aspartate + 5'-Phosphoribosyl-4-carboxy-5-aminoimidazole => ADP + Phosphate + 2 H+ + SAICAR | cytosol | 6.3.2.6 | gvh:HMPREF9231_0695 | -
rxn27685_c: Adenylokinase | ATP + AMP + H+ <=> 2 ADP | cytosol | 2.7.4.3 | gvg:HMPREF0421_21262 | -

Genes: aba:Acid345_2395, lfs:HFV01_24045, same:SAMCFNEI73_pA0217, ter:Tery_3412, arp:NIES39_A07050, syf:Synpcc7942_2454, gvg:HMPREF0421_20441, gvg:HMPREF0421_20854, gvh:HMPREF9231_0433, lmu:LBLM1_03180, cmq:B840_02390, sta:STHERM_c14920, gvg:HMPREF0421_21332, mev:Metev_0772, jpo:G7058_09485, gva:HMPREF0424_0176, sta:STHERM_c10710, gvh:HMPREF9231_0928, gvg:HMPREF0421_21112, clt:CM240_2724, erm:EYR00_11420, gva:HMPREF0424_1033, gvh:HMPREF9231_1337, pmob:HG718_01310, rpd:RPD_1153, gak:X907_0578, rpe:RPE_1761, abq:ABAZ39_06030, azt:TSH58p_03810, gvg:HMPREF0421_20875, gvg:HMPREF0421_20976, gvh:HMPREF9231_0694, gvg:HMPREF0421_20943, gvg:HMPREF0421_20644, gva:HMPREF0424_0577, gvh:HMPREF9231_1032, gva:HMPREF0424_1044, gvg:HMPREF0421_21146, gvg:HMPREF0421_20760, prag:EKN56_03970, tth:TT_C1859, cst:CLOST_0588, gvh:HMPREF9231_1158, gvg:HMPREF0421_20910, bih:BIP78_1623, hip:CGSHiEE_04680, gvg:HMPREF0421_20882, gvg:HMPREF0421_20877, gvh:HMPREF9231_0973, gvh:HMPREF9231_0718, gvg:HMPREF0421_20883, gvh:HMPREF9231_0695, gvg:HMPREF0421_21262, gvg:HMPREF0421_20872, gvg:HMPREF0421_20721